One subsystem of miBC2022_Anaerocaecibacter_muris_CLA_AA_M11-draft (thh32/MiMiC2), a genome-scale metabolic model of an organism or community that the file does not name: 3 reactions and 1 gene.

- ATP + L-Glutamate + NH3 → H+ + ADP + Phosphate + L-Glutamine in the cytosol. L-Glutamate:ammonia ligase (ADP-forming) (EC 6.3.1.2), encoded by NODE_2_length_399085_cov_448.486211_288710_289759. KEGG R00253; MetaNetX MNXR100024.
- ATP + NH3 + Undecaprenyl-diphospho-N-acetylmuramoyl-(N-acetylglucosamine)-L-alanyl-D-glutamyl-L-lysyl-D-alanyl-D-alanine → H+ + ADP + Phosphate + Undecaprenyl-diphospho-N-acetylmuramoyl-(N-acetylglucosamine)-L-alanyl-D-glutaminyl-L-lysyl-D-alanyl-D-alanine in the cytosol. glutamine synthetase, putative (EC 6.3.1.2), encoded by NODE_2_length_399085_cov_448.486211_288710_289759.
- ATP + NH3 + Undecaprenyl-diphospho-N-acetylmuramoyl--N-acetylglucosamine-L-ala-D-glu-meso-2-6-diaminopimeloyl-D-ala-D-ala → H+ + ADP + Phosphate + Undecaprenyl-diphospho-N-acetylmuramoyl-(N-acetylglucosamine)-L-alanyl-D-glutaminyl-meso-2,6-diaminopimeloyl-D-alanyl-D-alanine in the cytosol. glutamine synthetase, putative (EC 6.3.1.2), encoded by NODE_2_length_399085_cov_448.486211_288710_289759.

Subsystem: ammonia assimilation cycle II